Aminobenzoate degradation in Blastococcus saxobsidens (strain DD2)
Subsystem of Path2Models BMID000000140950, a genome-scale metabolic model of Blastococcus saxobsidens (strain DD2). It holds 18 reactions and 18 genes.
The model assigns no subsystems; reactions are grouped by the KEGG pathway of their KEGG reaction, so a group may be only a fragment of its pathway. Arrows are two-way because the pipeline did not curate directions.

1. (S)-3-Hydroxybutanoyl-CoA hydro-lyase (MNXR1863_i), EC 4.2.1.-, 4.2.1.116, 4.2.1.17, 4.2.1.55
   H2O + crotonoyl-CoA(4-) <-> (S)-3-hydroxybutanoyl-CoA(4-)  (intracellular)
   Genes: BLASA_1239 or BLASA_3031 or BLASA_3568 or BLASA_3432

2. Protocatechuate:oxygen 4,5-oxidoreductase (decyclizing) (MNXR56771_i), EC 1.13.11.8
   H(+) + 4-Carboxy-2-hydroxymuconate semialdehyde <-> 3,4-dihydroxybenzoate + dioxygen  (intracellular)
   Genes: BLASA_2598 or BLASA_2599

3. RXN-2.c (MNXR22490_i), EC 2.1.1.-
   3,4-dihydroxybenzoate + 5-methyltetrahydrofolate(2-) <-> (6S)-5,6,7,8-tetrahydrofolate + vanillate  (intracellular)
   Genes: BLASA_2601

4. 3-O-methylgallate:tetrahydrofolate N-methyltransferase (MNXR18740_i), EC 2.1.1.-
   5-methyltetrahydrofolate(2-) + gallate <-> 3-O-methylgallate + (6S)-5,6,7,8-tetrahydrofolate  (intracellular)
   Genes: BLASA_2601

5. 3-O-Methylgallate:oxygen 4,5-oxidoreductase (decyclizing) (MNXR15623_i), EC 1.13.11.-, 1.13.11.8
   H(+) + 2-oxo-2H-pyran-4,6-dicarboxylate + methanol <-> 3-O-methylgallate + dioxygen  (intracellular)
   Genes: BLASA_2598 or BLASA_2599

6. 3-O-methylgallate:oxygen 3,4-oxidoreductase (decyclizing) (MNXR18741_i), EC 1.13.11.-, 1.13.11.8
   H(+) + 4-carboxy-2-hydroxy-6-methoxy-6-oxohexa-2,4-dienoate <-> 3-O-methylgallate + dioxygen  (intracellular)
   Genes: BLASA_2598 or BLASA_2599

7. anthranilyl-CoA,NADH:oxygen oxidoreductase (de-aromatizing) (MNXR59580_i), EC 1.14.13.40
   H2O + 2 NAD(+) + 2-Amino-5-oxo-cyclohex-1-enecarboxy-CoA <-> H(+) + 2 NADH(2-) + anthraniloyl-CoA(4-) + dioxygen  (intracellular)
   Genes: BLASA_2567

8. anthranilyl-CoA,NADH:oxygen oxidoreductase (de-aromatizing) (MNXR56763_i), EC 1.14.13.40
   H2O + 2 NADP(+) + 2-Amino-5-oxo-cyclohex-1-enecarboxy-CoA <-> H(+) + anthraniloyl-CoA(4-) + dioxygen + 2 NADPH  (intracellular)
   Genes: BLASA_2567

9. Anthranilate:CoA ligase (AMP-forming) (MNXR8589_i), EC 6.2.1.32
   diphosphate(3-) + anthraniloyl-CoA(4-) + AMP <-> CoA + anthranilate + ATP  (intracellular)
   Genes: BLASA_2568

10. Anthranilate,NADH:oxygen oxidoreductase (1,2-hydroxylating, deaminating, decarboxylating) (MNXR6101_i), EC 1.14.12.1
   3 H(+) + NADH(2-) + anthranilate + dioxygen <-> CO(2) + NH4(+) + catechol + NAD(+)  (intracellular)
   Genes: BLASA_3219

11. Anthranilate,NADPH:oxygen oxidoreductase (1,2-hydroxylating, deaminating, decarboxylating) (MNXR5836_i), EC 1.14.12.1
   3 H(+) + anthranilate + dioxygen + NADPH <-> CO(2) + NH4(+) + catechol + NADP(+)  (intracellular)
   Genes: BLASA_3219

12. phenol,NADPH:oxogen oxidoreductase (2-hydroxylating) (MNXR7488_i), EC 1.14.13.7
   H(+) + phenol + dioxygen + NADPH <-> catechol + H2O + NADP(+)  (intracellular)
   Genes: BLASA_3125

13. Acylamide aminohydrolase (MNXR9831_i), EC 3.5.1.13, 3.5.1.4, 3.5.5.1
   H2O + benzamide <-> NH4(+) + benzoate  (intracellular)
   Genes: BLASA_1333 or BLASA_1529 or BLASA_3245 or BLASA_4557 or BLASA_4950

14. benzoate:CoA ligase (AMP-forming) (MNXR9744_i), EC 6.2.1.25
   diphosphate(3-) + AMP + benzoyl-CoA <-> CoA + benzoate + ATP  (intracellular)
   Genes: BLASA_2555

15. Benzoyl phosphate phosphohydrolase (MNXR59251_i), EC 3.6.1.7
   H2O + Benzoyl phosphate <-> 2 H(+) + benzoate + phosphate  (intracellular)
   Genes: BLASA_3806

16. vanillate:oxygen oxidoreductase (demethylating) (MNXR5340_i), EC 1.14.13.82
   H2O + 3,4-dihydroxybenzoate + formaldehyde + NAD(+) <-> H(+) + NADH(2-) + dioxygen + vanillate  (intracellular)
   Genes: BLASA_2601

17. Gallate:oxygen 4,5-oxidoreductase (decyclizing) (MNXR18942_i), EC 1.13.11.57, 1.13.11.8
   2 H(+) + (1E)-4-oxobut-1-ene-1,2,4-tricarboxylate <-> dioxygen + gallate  (intracellular)
   Genes: BLASA_2598 or BLASA_2599

18. R07668 (MNXR60471_i), EC 2.1.1.-
   H(+) + cob(I)alamin + vanillate <-> 3,4-dihydroxybenzoate + Methylcobalamin  (intracellular)
   Genes: BLASA_2601

Genes: BLASA_1239, BLASA_3031, BLASA_3568, BLASA_3432, BLASA_2598, BLASA_2599, BLASA_2555, BLASA_2567, BLASA_2568, BLASA_3219, BLASA_3125, BLASA_3806, BLASA_1333, BLASA_1529, BLASA_3245, BLASA_4557, BLASA_4950, BLASA_2601